One subsystem of Path2Models BMID000000140723, a genome-scale metabolic model of Salmonella dublin (strain CT_02021853): 34 reactions and 46 genes.
The model assigns no subsystems; reactions are grouped by the KEGG pathway of their KEGG reaction, so a group may be only a fragment of its pathway. Arrows are two-way because the pipeline did not curate directions.

- 2-oxoglutarate + L-tyrosine zwitterion <-> 3-(4-hydroxyphenyl)pyruvate + L-glutamate in the intracellular. L-tyrosine:2-oxoglutarate aminotransferase (EC 2.6.1.1, 2.6.1.5, 2.6.1.57, 2.6.1.9), encoded by SeD_A1063 or SeD_A2411 or SeD_A4643.
- prephenate + NAD(+) <-> NADH(2-) + CO(2) + 3-(4-hydroxyphenyl)pyruvate in the intracellular. Prephenate:NAD+ oxidoreductase(decarboxylating) (EC 1.3.1.12, 1.3.1.43, 1.3.1.52), encoded by SeD_A2996 or MetaCyc_GH9O_3372_MONOMER.
- CO(2) + 3-(4-hydroxyphenyl)pyruvate + NADPH <-> NADP(+) + prephenate in the intracellular. Prephenate:NADP+ oxidoreductase(decarboxylating) (EC 1.3.1.13, 1.3.1.43), encoded by SeD_A2996 or MetaCyc_GH9O_3372_MONOMER.
- H(+) + NADPH + 3-Dehydroshikimate <-> NADP(+) + shikimate in the intracellular. Shikimate:NADP+ 3-oxidoreductase (EC 1.1.1.25, 1.1.1.282), encoded by SeD_A1984 or SeD_A3768 or SeD_A4248 or MetaCyc_GH9O_1971_MONOMER or MetaCyc_GH9O_4233_MONOMER or MetaCyc_GH9O_4790_MONOMER.
- H(+) + (-)-3-dehydroquinate + NADPH <-> (-)-quinate + NADP(+) in the intracellular. L-quinate:NADP+ 3-oxidoreductase (EC 1.1.1.282), encoded by SeD_A1984 or MetaCyc_GH9O_1971_MONOMER.
- H(+) + NADH(2-) + (-)-3-dehydroquinate <-> (-)-quinate + NAD(+) in the intracellular. L-quinate:NAD+ 3-oxidoreductase (EC 1.1.1.24, 1.1.1.282), encoded by SeD_A1984.
- H(+) + NADH(2-) + 3-Dehydroshikimate <-> shikimate + NAD(+) in the intracellular. shikimate:NAD+ 3-oxidoreductase (EC 1.1.1.-, 1.1.1.25, 1.1.1.282), encoded by SeD_A1984 or SeD_A3768 or SeD_A4248.
- H2O + NAD(+) + L-phenylalanine <-> H(+) + NADH(2-) + NH4(+) + keto-phenylpyruvate in the intracellular. L-phenylalanine:NAD+ oxidoreductase (deaminating) (EC 1.4.1.20, 1.4.1.9), encoded by SeD_A1063 or SeD_A2411 or SeD_A4643.
- H(+) + anthranilate + H2O + pyruvate <-> NH4(+) + chorismate(2-) in the intracellular. chorismate pyruvate-lyase (amino-accepting; anthranilate-forming) (EC 4.1.3.27), encoded by SeD_A1604 or SeD_A1605.
- chorismate(2-) + phosphate <-> 5-O-(1-carboxylatovinyl)-3-phosphonatoshikimate in the intracellular. 5-O-(1-Carboxyvinyl)-3-phosphoshikimate phosphate-lyase (chorismate-forming) (EC 4.2.3.5), encoded by SeD_A2737 or MetaCyc_GH9O_584_MONOMER.
- 3-phosphoshikimate + phosphoenolpyruvate <-> 5-O-(1-carboxylatovinyl)-3-phosphonatoshikimate + phosphate in the intracellular. Phosphoenolpyruvate:3-phosphoshikimate 5-O-(1-carboxyvinyl)-transferase (EC 2.5.1.19), encoded by SeD_A1042 or MetaCyc_GH9O_2535_MONOMER.
- H(+) + anthranilate + pyruvate + L-glutamate <-> chorismate(2-) + L-glutamine zwitterion in the intracellular. Chorismate pyruvate-lyase (amino-accepting) (EC 4.1.3.27), encoded by SeD_A1604 or SeD_A1605 or MetaCyc_GH9O_1519_MONOMER or MetaCyc_GH9O_5205_MONOMER.
- chorismate(2-) <-> prephenate in the intracellular. Chorismate pyruvatemutase (EC 5.4.99.5), encoded by SeD_A2093 or SeD_A2994 or SeD_A2996 or MetaCyc_GH9O_2086_MONOMER or MetaCyc_GH9O_3370_MONOMER or MetaCyc_GH9O_3372_MONOMER.
- H(+) + prephenate <-> CO(2) + H2O + keto-phenylpyruvate in the intracellular. prephenate hydro-lyase (decarboxylating; phenylpyruvate-forming) (EC 1.3.1.12, 4.2.1.51, 4.2.1.91), encoded by SeD_A2994 or MetaCyc_GH9O_3370_MONOMER.
- H(+) + 1-(2-carboxylatophenylamino)-1-deoxy-D-ribulose 5-phosphate(3-) <-> CO(2) + H2O + (1S,2R)-1-C-(indol-3-yl)glycerol 3-phosphate(2-) in the intracellular. 1-(2-Carboxyphenylamino)-1-deoxy-D-ribulose-5-phosphate carboxy-lyase(cyclizing) (EC 4.1.1.48), encoded by SeD_A1603 or MetaCyc_GH9O_1517_MONOMER.
- H2O + D-glyceraldehyde 3-phosphate + L-tryptophan zwitterion <-> L-serine + (1S,2R)-1-C-(indol-3-yl)glycerol 3-phosphate(2-) in the intracellular. L-serine hydro-lyase [adding 1-C-(indol-3-yl)glycerol 3-phosphate; L-tryptophan and glyceraldehyde-3-phosphate-forming] (EC 4.2.1.20), encoded by SeD_A1601 or SeD_A1602 or MetaCyc_GH9O_1516_MONOMER.
- indole + D-glyceraldehyde 3-phosphate <-> (1S,2R)-1-C-(indol-3-yl)glycerol 3-phosphate(2-) in the intracellular. (1S,2R)-1-C-(indol-3-yl)glycerol 3-phosphate D-glyceraldehyde-3-phosphate-lyase (EC 4.1.2.8, 4.2.1.20), encoded by SeD_A1601 or MetaCyc_GH9O_1515_MONOMER or MetaCyc_GH9O_1516_MONOMER.
- H2O + L-tryptophan zwitterion <-> indole + L-serine in the intracellular. L-serine hydro-lyase (adding indole; L-tryptophan-forming) (EC 4.2.1.122, 4.2.1.20), encoded by SeD_A1602 or SeD_A1601 or MetaCyc_GH9O_1516_MONOMER.
- H(+) + L-arogenate(1-) <-> CO(2) + H2O + L-phenylalanine in the intracellular. L-arogenate hydro-lyase (decarboxylating; L-phenylalanine-forming) (EC 4.2.1.51, 4.2.1.91), encoded by SeD_A2994.
- 2-oxoglutarate + L-phenylalanine <-> keto-phenylpyruvate + L-glutamate in the intracellular. L-Phenylalanine:2-oxoglutarate aminotransferase (EC 2.6.1.1, 2.6.1.24, 2.6.1.42, 2.6.1.5, 2.6.1.57, 2.6.1.58, 2.6.1.60, 2.6.1.7, 2.6.1.9), encoded by SeD_A4643 or SeD_A2411 or SeD_A1063 or MetaCyc_GH9O_2512_MONOMER or MetaCyc_GH9O_5222_MONOMER.
- H2O + dioxygen + L-phenylalanine <-> NH4(+) + keto-phenylpyruvate + hydrogen peroxide in the intracellular. L-Phenylalanine:oxygen oxidoreductase (deaminating) (EC 1.4.3.2), encoded by SeD_A1063 or SeD_A2411 or SeD_A4643.
- H(+) + H2O + dioxygen + L-tyrosine zwitterion <-> H(+) + NH4(+) + 3-(4-hydroxyphenyl)pyruvate + hydrogen peroxide in the intracellular. L-Tyrosine:oxygen oxidoreductase (deaminating) (EC 1.4.3.2), encoded by SeD_A1063 or SeD_A2411 or SeD_A4643.
- pyruvate + L-tyrosine zwitterion <-> 3-(4-hydroxyphenyl)pyruvate + L-alanine zwitterion in the intracellular. L-tyrosine:pyruvate aminotransferase (EC 2.6.1.58), encoded by SeD_A1063 or SeD_A2411 or SeD_A4643.
- pyruvate + L-phenylalanine <-> keto-phenylpyruvate + L-alanine zwitterion in the intracellular. L-phenylalanine:pyruvate aminotransferase (EC 2.6.1.58), encoded by SeD_A1063 or SeD_A2411 or SeD_A4643.
- oxaloacetate + L-arogenate(1-) <-> L-aspartate(1-) + prephenate in the intracellular. L-arogenate:2-oxoglutarate aminotransferase (EC 2.6.1.57, 2.6.1.78), encoded by SeD_A4643.
- H(+) + 3-phosphoshikimate + ADP <-> ATP + shikimate in the intracellular. ATP:shikimate 3-phosphotransferase (EC 2.7.1.71), encoded by SeD_A0426 or SeD_A3855 or MetaCyc_GH9O_3195_MONOMER.
- 3-Dehydroshikimate + pyrroloquinoline quinol(3-) <-> pyrroloquinoline quinone + shikimate in the intracellular. Shikimate:pyrroloquinoline-quinone 3-oxidoreductase (EC 1.1.5.8, 1.1.99.25), encoded by SeD_A1984 or SeD_A3768 or SeD_A4248.
- H2O + D-erythrose 4-phosphate(2-) + phosphoenolpyruvate <-> 7-phospho-2-dehydro-3-deoxy-D-arabino-heptonate + phosphate in the intracellular. Phosphoenolpyruvate:D-erythrose-4-phosphate C-(1-carboxyvinyl)transferase (phosphate hydrolysing, 2-carboxy-2-oxoethyl-forming) (EC 2.5.1.54, 4.1.2.15), encoded by SeD_A0855 or SeD_A1998 or SeD_A2997 or MetaCyc_GH9O_1986_MONOMER or MetaCyc_GH9O_2760_MONOMER or MetaCyc_GH9O_3373_MONOMER.
- (-)-3-dehydroquinate + phosphate <-> 7-phospho-2-dehydro-3-deoxy-D-arabino-heptonate in the intracellular. 2-Dehydro-3-deoxy-D-arabino-heptonate 7-phosphate phosphate-lyase (cyclyzing) (EC 4.2.3.4, 4.6.1.3), encoded by SeD_A3854 or MetaCyc_GH9O_4327_MONOMER.
- anthranilate + 5-phosphoribosyl diphosphate <-> diphosphate(3-) + N-(5-phosphonato-beta-D-ribosyl)anthranilate in the intracellular. N-(5-Phospho-D-ribosyl)anthranilate:pyrophosphate phosphoribosyl-transferase (EC 2.4.2.18), encoded by SeD_A1604 or MetaCyc_GH9O_1518_MONOMER.
- N-(5-phosphonato-beta-D-ribosyl)anthranilate <-> 1-(2-carboxylatophenylamino)-1-deoxy-D-ribulose 5-phosphate(3-) in the intracellular. N-(5-Phospho-beta-D-ribosyl)anthranilate ketol-isomerase (EC 5.3.1.24), encoded by SeD_A1603 or MetaCyc_GH9O_1517_MONOMER.
- H2O + 3-Dehydroshikimate <-> (-)-3-dehydroquinate in the intracellular. 3-Dehydroquinate hydro-lyase (EC 4.2.1.10), encoded by SeD_A1985 or MetaCyc_GH9O_1972_MONOMER.
- 3-Dehydroshikimate <-> H2O + 3,4-dihydroxybenzoate in the intracellular. 3-dehydroshikimate hydro-lyase (EC 4.2.1.118), no gene assigned.
- methylglyoxal + D-fructofuranose 1,6-bisphosphate(4-) <-> 1-deoxy-D-threo-hexo-2,5-diulose 6-phosphate + D-glyceraldehyde 3-phosphate in the intracellular. 2-oxopropanal:D-fructose 1,6-bisphosphate glycerone-phosphotransferase (EC 2.2.1.11), encoded by MetaCyc_GH9O_4688_MONOMER.

Genes: SeD_A1601, SeD_A1602, MetaCyc_GH9O_1516_MONOMER, SeD_A1063, SeD_A2411, SeD_A4643, MetaCyc_GH9O_2512_MONOMER, MetaCyc_GH9O_5222_MONOMER, SeD_A0855, SeD_A1998, SeD_A2997, MetaCyc_GH9O_1986_MONOMER, MetaCyc_GH9O_2760_MONOMER, MetaCyc_GH9O_3373_MONOMER, SeD_A1984, SeD_A3768, SeD_A4248, MetaCyc_GH9O_1971_MONOMER, MetaCyc_GH9O_4233_MONOMER, MetaCyc_GH9O_4790_MONOMER, SeD_A2737, MetaCyc_GH9O_584_MONOMER, MetaCyc_GH9O_1515_MONOMER, SeD_A1603, MetaCyc_GH9O_1517_MONOMER, SeD_A1604, MetaCyc_GH9O_1518_MONOMER, SeD_A1605, MetaCyc_GH9O_1519_MONOMER, MetaCyc_GH9O_5205_MONOMER, SeD_A2093, SeD_A2994, SeD_A2996, MetaCyc_GH9O_2086_MONOMER, MetaCyc_GH9O_3370_MONOMER, MetaCyc_GH9O_3372_MONOMER, SeD_A1042, MetaCyc_GH9O_2535_MONOMER, SeD_A0426, SeD_A3855, MetaCyc_GH9O_3195_MONOMER, SeD_A1985, MetaCyc_GH9O_1972_MONOMER, SeD_A3854, MetaCyc_GH9O_4327_MONOMER, MetaCyc_GH9O_4688_MONOMER

Subsystem: Phenylalanine, tyrosine and tryptophan biosynthesis